Pathway: Folate transport and metabolism - Salinibacter ruber M8
KEGG pathway srm04981
Organism: Salinibacter ruber M8 (Prokaryotes > Bacteria > Rhodothermota > Salinibacter)
Genes are placed on KEGG's reference pathway by orthology. The organism may not use every step.
Class: Organismal Systems > Digestive system

## Genes
- SRM_00441: 5-formyltetrahydrofolate cyclo-ligase [K01934; EC 6.3.3.2]
- SRM_01831: 5-formyltetrahydrofolate cyclo-ligase [K01934; EC 6.3.3.2]
- dfrA (SRM_00491): dihydrofolate reductase [K00287; EC 1.5.1.3]
- glyA (SRM_00954): Serine hydroxymethyltransferase [K00600; EC 2.1.2.1]
- thyA (SRM_00497): thymidylate synthase [K00560; EC 2.1.1.45]
